Redox Metabolism in an organism or community that the file does not name
Subsystem of SRR9220673.asm1 (Gibbons-Lab/2021_microbiome_course_data), a genome-scale metabolic model of an organism or community that the file does not name. It holds 3 reactions and 4 genes.
The model file names no subsystems; reactions are grouped by the subsystem or pathway that their identifiers have in BiGG, VMH, KEGG or MetaCyc, so a group may be only a fragment of its pathway.

1. Aldehyde dehydrogenase  formaldehyde  NAD (ALDD1), EC 1.2.1.46
   Formaldehyde + H2O + Nicotinamide adenine dinucleotide → Formate + 2 H+ + Nicotinamide adenine dinucleotide - reduced  (cytosol)
   Genes: k141_153_130 or k141_202_6

2. CMCBTFL
   Carboxymycobactin T (R=8 carbon, final carbon is carboxyl group) [cytosol] + Iron (Fe3+) [extracellular space] → Iron(III) chelated carboxymycobactin T (R=8 carbon, final carbon is carboxyl group) [cytosol]
   Genes: k141_149_26 and k141_149_27

3. CMCBTFU
   Iron(III) chelated carboxymycobactin T (R=8 carbon, final carbon is carboxyl group) → Carboxymycobactin T (R=8 carbon, final carbon is carboxyl group) + Iron (Fe3+) + H+  (cytosol)
   Genes: k141_149_26 and k141_149_27

Genes: k141_153_130, k141_202_6, k141_149_26, k141_149_27